Purine metabolism in Yarrowia lipolytica
Subsystem of v4.1.2 (Halion1/dFBA-Y.lipo), a genome-scale metabolic model of Yarrowia lipolytica. It holds 85 reactions and 52 genes.

1. 3',5'-cyclic-nucleotide phosphodiesterase (y000034), EC 3.1.4.53
   3',5'-cyclic dAMP + H2O => dAMP + H+  (cytoplasm)
   Genes: YALI0A08041g
   Note: Reaction included due to orthology with S. cerevisiae gene, added by getModelFromHomology

2. 3',5'-cyclic-nucleotide phosphodiesterase (y000035), EC 3.1.4.53
   3',5'-cyclic IMP + H2O => H+ + IMP  (cytoplasm)
   Genes: YALI0A08041g
   Note: Reaction included due to orthology with S. cerevisiae gene, added by getModelFromHomology

3. 5'-nucleotidase (IMP) (y000077), EC 3.1.3.99
   H2O + IMP => inosine + phosphate  (cytoplasm)
   Genes: YALI0E11913g
   Evidence: PMID 12735798
   Note: Reaction included due to orthology and bidirectional BLAST with S. cerevisiae gene, added by getModelFromHomology

4. inosine phosphorylase (y000951), EC 2.4.2.1
   inosine + phosphate <=> alpha-D-ribose 1-phosphate + hypoxanthine  (cytoplasm)
   Genes: YALI0F30129g
   Evidence: PMID 23670538
   Note: Reaction included due to orthology and bidirectional BLAST with S. cerevisiae gene, added by getModelFromHomology

5. phosphopentomutase (y000907), EC 5.4.2.2, 5.4.2.7
   alpha-D-ribose 1-phosphate <=> ribose-5-phosphate  (cytoplasm)
   Genes: YALI0E02090g or YALI0E02244g
   Note: Reaction included due to orthology and bidirectional BLAST with S. cerevisiae gene, added by getModelFromHomology

6. phosphoribosylpyrophosphate synthetase (y000916), EC 2.7.6.1
   ATP + ribose-5-phosphate => AMP + H+ + PRPP  (cytoplasm)
   Genes: (YALI0E32351g and YALI0B00836g) or (YALI0F25047g and YALI0B13552g)
   Evidence: PMID 10212224
   Note: Reaction included due to orthology and bidirectional BLAST with S. cerevisiae gene, added by getModelFromHomology, manual curated grRules

7. adenine phosphoribosyltransferase (y000139), EC 2.4.2.7
   adenine + PRPP => AMP + diphosphate  (cytoplasm)
   Genes: YALI0D05797g
   Evidence: PMID 9864350
   Note: Reaction included due to orthology with S. cerevisiae gene, added by getModelFromHomology

8. guanine phosphoribosyltransferase (y000527), EC 2.4.2.8
   guanine + PRPP => diphosphate + GMP  (cytoplasm)
   Genes: YALI0E16753g
   Note: Reaction included due to orthology and bidirectional BLAST with S. cerevisiae gene, added by getModelFromHomology

9. guanylate kinase (y000528), EC 2.7.4.8
   ATP + GMP => ADP + GDP  (cytoplasm)
   Genes: YALI0C16434g
   Note: Reaction included due to orthology with S. cerevisiae gene, added by getModelFromHomology

10. guanylate kinase (GMP:dATP) (y000529), EC 2.7.4.8
   dATP + GMP <=> dADP + GDP  (cytoplasm)
   Genes: YALI0C16434g
   Note: Reaction included due to orthology with S. cerevisiae gene, added by getModelFromHomology

11. nucleoside diphosphate kinase (y000796), EC 2.7.4.6
   ATP + dADP => ADP + dATP  (cytoplasm)
   Genes: YALI0F09229g
   Note: Reaction included due to orthology with S. cerevisiae gene, added by getModelFromHomology

12. hypoxanthine phosphoribosyltransferase (Hypoxanthine) (y000562), EC 2.4.2.8
   hypoxanthine + PRPP => diphosphate + IMP  (cytoplasm)
   Genes: YALI0E16753g
   Note: Reaction included due to orthology and bidirectional BLAST with S. cerevisiae gene, added by getModelFromHomology

13. adenylosuccinate synthase (y000153), EC 6.3.4.4
   GTP + IMP + L-aspartate => adenylo-succinate + GDP + 2 H+ + phosphate  (cytoplasm)
   Genes: YALI0E28963g
   Note: Reaction included due to orthology and bidirectional BLAST with S. cerevisiae gene, added by getModelFromHomology

14. adenylosuccinate lyase (y000152), EC 4.3.2.2
   adenylo-succinate <=> AMP + fumarate  (cytoplasm)
   Genes: YALI0B17402g
   Note: Reaction included due to orthology and bidirectional BLAST with S. cerevisiae gene, added by getModelFromHomology

15. IMP dehydrogenase (y000565), EC 1.1.1.205
   H2O + IMP + NAD => H+ + NADH + xanthosine-5-phosphate  (cytoplasm)
   Genes: YALI0D21530g
   Evidence: PMID 11003640
   Note: Reaction included due to orthology and bidirectional BLAST with S. cerevisiae gene, added by getModelFromHomology

16. GMP synthase (y000514), EC 6.3.5.2
   ATP + H2O + L-glutamine + xanthosine-5-phosphate => AMP + diphosphate + GMP + 2 H+ + L-glutamate  (cytoplasm)
   Genes: YALI0B16104g
   Note: Reaction included due to orthology and bidirectional BLAST with S. cerevisiae gene, added by getModelFromHomology

17. inosine monophosphate cyclohydrolase (y000570), EC 2.1.2.3, 3.5.4.10
   phosphoribosyl-formamido-carboxamide <=> H2O + IMP  (cytoplasm)
   Genes: YALI0D24409g
   Note: Reaction included due to orthology and bidirectional BLAST with S. cerevisiae gene, added by getModelFromHomology

18. phosphoribosylpyrophosphate amidotransferase (y000915), EC 2.4.2.14
   H2O + L-glutamine + PRPP => 5-phosphoribosylamine + diphosphate + L-glutamate  (cytoplasm)
   Genes: YALI0B15304g
   Note: Reaction included due to orthology and bidirectional BLAST with S. cerevisiae gene, added by getModelFromHomology

19. phosphoribosylglycinamidine synthetase (y000914), EC 6.3.3.1, 6.3.4.13
   5-phosphoribosylamine + ATP + L-glycine => 5-phospho-ribosyl-glycineamide + ADP + H+ + phosphate  (cytoplasm)
   Genes: YALI0F21010g
   Note: Reaction included due to orthology and bidirectional BLAST with S. cerevisiae gene, added by getModelFromHomology

20. glycinamide ribotide transformylase (y000499), EC 2.1.2.2
   10-formyl-THF + 5-phospho-ribosyl-glycineamide => 5'-phosphoribosyl-N-formylglycineamide + H+ + THF  (cytoplasm)
   Genes: YALI0D03069g
   Note: Reaction included due to orthology and bidirectional BLAST with S. cerevisiae gene, added by getModelFromHomology

21. 5'-phosphoribosylformyl glycinamidine synthetase (y000079), EC 6.3.5.3
   5'-phosphoribosyl-N-formylglycineamide + ATP + H2O + L-glutamine => 5'-phosphoribosyl-N-formylglycineamidine + ADP + H+ + L-glutamate + phosphate  (cytoplasm)
   Genes: YALI0F30019g
   Note: Reaction included due to orthology and bidirectional BLAST with S. cerevisiae gene, added by getModelFromHomology

22. phopshoribosylaminoimidazole synthetase (y000855), EC 6.3.3.1, 6.3.4.13
   5'-phosphoribosyl-N-formylglycineamidine + ATP => 5'-phosphoribosyl-5-aminoimidazole + ADP + 2 H+ + phosphate  (cytoplasm)
   Genes: YALI0F21010g
   Note: Reaction included due to orthology and bidirectional BLAST with S. cerevisiae gene, added by getModelFromHomology

23. phosphoribosylaminoimidazole-carboxylase (y000911), EC 4.1.1.21
   5'-phosphoribosyl-5-aminoimidazole + ATP + carbon dioxide + H2O => ADP + H+ + phosphate + phosphoribosyl-carboxy-aminoimidazole  (cytoplasm)
   Genes: YALI0B23188g
   Note: Reaction included due to orthology and bidirectional BLAST with S. cerevisiae gene, added by getModelFromHomology

24. phosphoribosyl amino imidazolesuccinocarbozamide synthetase (y000908), EC 6.3.2.6
   ATP + L-aspartate + phosphoribosyl-carboxy-aminoimidazole => 5'-phosphoribosyl-4-(N-succinocarboxamide)-5-aminoimidazole + ADP + H+ + phosphate  (cytoplasm)
   Genes: YALI0E33033g
   Note: Reaction included due to orthology and bidirectional BLAST with S. cerevisiae gene, added by getModelFromHomology

25. adenylosuccinate lyase (AICAR) (y000151), EC 4.3.2.2
   5'-phosphoribosyl-4-(N-succinocarboxamide)-5-aminoimidazole => AICAR + fumarate  (cytoplasm)
   Genes: YALI0B17402g
   Note: Reaction included due to orthology and bidirectional BLAST with S. cerevisiae gene, added by getModelFromHomology

26. phosphoribosylaminoimidazolecarboxamide formyltransferase (y000912), EC 2.1.2.3, 3.5.4.10
   10-formyl-THF + AICAR <=> phosphoribosyl-formamido-carboxamide + THF  (cytoplasm)
   Genes: YALI0D24409g
   Note: Reaction included due to orthology and bidirectional BLAST with S. cerevisiae gene, added by getModelFromHomology

27. glycinamide ribonucleotide transformylase (y200001), EC 2.1.2.-
   5-phospho-ribosyl-glycineamide + ATP + formate => 5'-phosphoribosyl-N-formylglycineamide + ADP + phosphate  (cytoplasm)
   Genes: YALI0B23188g
   Note: Reaction curated by previous model reconstruction (iNL895, iYL619_PCP, etc.)

28. guanosine phosphorylase (y000949), EC 2.4.2.1
   guanosine + phosphate <=> alpha-D-ribose 1-phosphate + guanine  (cytoplasm)
   Genes: YALI0F30129g
   Evidence: PMID 23670538
   Note: Reaction included due to orthology and bidirectional BLAST with S. cerevisiae gene, added by getModelFromHomology

29. guanine deaminase (y000526), EC 3.5.4.3
   guanine + H+ + H2O => 9H-xanthine + ammonium  (cytoplasm)
   Genes: YALI0E25740g
   Evidence: PMID 15565584
   Note: Reaction included due to orthology and bidirectional BLAST with S. cerevisiae gene, added by getModelFromHomology

30. xanthine dehydrogenase (y300031), EC 1.17.1.4
   9H-xanthine + H2O + NAD => H+ + NADH + urate  (cytoplasm)
   Genes: YALI0A06974g
   Note: Manual curation from iYali4

31. urate oxidase (y300032), EC 1.7.3.3
   H2O + oxygen + urate => hydrogen peroxide + 5-hydroxyisourate  (cytoplasm)
   Genes: YALI0F09251g
   Note: Manual curation from iYali4

32. hydroxyisourate hydrolase (y300033), EC 3.5.2.17
   H2O + 5-hydroxyisourate => OHCU  (cytoplasm)
   Genes: YALI0F22605g
   Note: Manual curation from iYali4

33. OHCU decarboxylase (y300034), EC 4.1.1.97
   OHCU <=> allantoin + carbon dioxide  (cytoplasm)
   Genes: YALI0A01111g
   Note: Manual curation from iYali4

34. allantoinase, reaction (y000190), EC 3.5.2.5
   allantoin + H2O <=> allantoate + H+  (cytoplasm)
   Genes: YALI0F23243g
   Evidence: PMID 4604238
   Note: Reaction included due to orthology and bidirectional BLAST with S. cerevisiae gene, added by getModelFromHomology

35. allantoate amidinohydrolase (y000189), EC 3.5.3.4
   allantoate + H2O <=> urea + ureidoglycolic acid  (cytoplasm)
   Genes: YALI0D18337g
   Evidence: PMID 4604238
   Note: Reaction included due to orthology and bidirectional BLAST with S. cerevisiae gene, added by getModelFromHomology

36. ureidoglycolate hydrolase (y001076), EC 4.3.2.3
   2 H+ + H2O + ureidoglycolic acid => 2 ammonium + carbon dioxide + glyoxylate  (cytoplasm)
   Genes: YALI0F06710g
   Evidence: PMID 1776360
   Note: Reaction included due to orthology with S. cerevisiae gene, added by getModelFromHomology

37. 3',5'-cyclic-nucleotide phosphodiesterase (y000037), EC 3.1.4.53
   3',5'-cyclic CMP + H2O => CMP + H+  (cytoplasm)
   Genes: YALI0A08041g
   Note: Reaction included due to orthology with S. cerevisiae gene, added by getModelFromHomology

38. adenosine kinase (y000142), EC 2.7.1.20
   adenosine + ATP => ADP + AMP + H+  (cytoplasm)
   Genes: YALI0F23463g
   Note: Reaction included due to orthology and bidirectional BLAST with S. cerevisiae gene, added by getModelFromHomology

39. adenosine monophosphate deaminase (y000143), EC 3.5.4.6
   AMP + H+ + H2O => ammonium + IMP  (cytoplasm)
   Genes: YALI0E11495g
   Note: Reaction included due to orthology and bidirectional BLAST with S. cerevisiae gene, added by getModelFromHomology

40. adenylate cyclase (y000147), EC 4.6.1.1
   ATP => 3',5'-cyclic AMP + diphosphate  (cytoplasm)
   Genes: YALI0B18759g
   Note: Reaction included due to orthology with S. cerevisiae gene, added by getModelFromHomology

41. 3',5'-cyclic-nucleotide phosphodiesterase (y000033), EC 3.1.4.17, 3.1.4.53
   3',5'-cyclic AMP + H2O => AMP + H+  (cytoplasm)
   Genes: YALI0A08041g or YALI0E32527g
   Note: Reaction included due to orthology with S. cerevisiae gene, added by getModelFromHomology

42. adenylate kinase (y000148), EC 2.7.4.3
   AMP + ATP => 2 ADP  (cytoplasm)
   Genes: YALI0B00704g
   Note: Reaction included due to bidirectional BLAST with S. cerevisiae gene, added by getModelFromHomology

43. adenylate kinase (y000149), EC 2.7.4.10
   AMP + ATP => 2 ADP  (mitochondrion)
   Genes: YALI0F26521g
   Note: Reaction included due to orthology and bidirectional BLAST with S. cerevisiae gene, added by getModelFromHomology

44. adenylate kinase (GTP) (y000150), EC 2.7.4.10
   AMP + GTP <=> ADP + GDP  (mitochondrion)
   Genes: YALI0F26521g
   Note: Reaction included due to orthology and bidirectional BLAST with S. cerevisiae gene, added by getModelFromHomology

45. ATP adenylyltransferase (y000222), EC 2.7.7.5, 2.7.7.53
   ADP + ATP + H+ => P(1),P(4)-bis(5'-adenosyl) tetraphosphate + phosphate  (cytoplasm)
   Genes: YALI0F30349g
   Note: Reaction included due to orthology with S. cerevisiae gene, added by getModelFromHomology

46. Ap4A hydrolase (y000204), EC 3.6.1.29
   H2O + P(1),P(4)-bis(5'-adenosyl) tetraphosphate <=> 2 ADP + 2 H+  (cytoplasm)
   Genes: YALI0E32736g
   Note: Reaction curated in iYali4.0

47. ATPase, cytosolic (y000227), EC 3.6.1.5, 3.6.3.6
   ATP [cytoplasm] + H2O [cytoplasm] => ADP [cytoplasm] + H+ [extracellular] + phosphate [cytoplasm]
   Genes: YALI0B22066g
   Evidence: PMID 10409709
   Note: Reaction included due to orthology and bidirectional BLAST with S. cerevisiae gene, added by getModelFromHomology, manual curated grRules

48. nucleoside diphosphatase (y000788), EC 3.6.1.5
   ADP + H2O => AMP + H+ + phosphate  (cytoplasm)
   Genes: YALI0C19712g
   Evidence: PMID 10409709
   Note: Reaction included due to orthology and bidirectional BLAST with S. cerevisiae gene, added by getModelFromHomology

49. nucleoside diphosphatase (y000789), EC 3.6.1.5
   GDP + H2O => GMP + H+ + phosphate  (cytoplasm)
   Genes: YALI0C19712g
   Evidence: PMID 10409709
   Note: Reaction included due to orthology and bidirectional BLAST with S. cerevisiae gene, added by getModelFromHomology

50. nucleoside diphosphatase (y000790), EC 3.6.1.5
   H2O + UDP => H+ + phosphate + UMP  (cytoplasm)
   Genes: YALI0C19712g
   Evidence: PMID 10409709
   Note: Reaction included due to orthology and bidirectional BLAST with S. cerevisiae gene, added by getModelFromHomology

51. nucleoside diphosphate kinase (y000799), EC 2.7.4.6
   ATP + dTDP => ADP + dTTP  (cytoplasm)
   Genes: YALI0F09229g
   Note: Reaction included due to orthology with S. cerevisiae gene, added by getModelFromHomology

52. nucleoside diphosphate kinase (y000800), EC 2.7.4.6
   ATP + GDP => ADP + GTP  (cytoplasm)
   Genes: YALI0F09229g
   Note: Reaction included due to orthology with S. cerevisiae gene, added by getModelFromHomology

53. nucleoside diphosphate kinase (y000802), EC 2.7.4.6
   ATP + dIDP <=> ADP + dITP  (cytoplasm)
   Genes: YALI0F09229g
   Note: Reaction included due to orthology with S. cerevisiae gene, added by getModelFromHomology

54. 2'-Deoxyinosine-5'-triphosphate pyrophosphohydrolase (y300078), EC 3.6.1.19
   dITP + H2O => diphosphate + H+ + 2'-deoxyinosine-5-phosphate  (cytoplasm)
   Genes: YALI0B22924g
   Note: Reaction included from KEGG

55. nucleoside diphosphate kinase (y000803), EC 2.7.4.6
   ATP + dUDP <=> ADP + dUTP  (cytoplasm)
   Genes: YALI0F09229g
   Note: Reaction included due to orthology with S. cerevisiae gene, added by getModelFromHomology

56. nucleoside triphosphatase (y000804), EC 3.6.1.5
   GTP + H2O => GDP + H+ + phosphate  (cytoplasm)
   Genes: YALI0C19712g
   Evidence: PMID 10409709
   Note: Reaction included due to orthology and bidirectional BLAST with S. cerevisiae gene, added by getModelFromHomology

57. nucleoside-diphosphate kinase (ATP:UDP) (y000811), EC 2.7.4.6
   ATP + UDP => ADP + UTP  (cytoplasm)
   Genes: YALI0F09229g
   Note: Reaction included due to orthology with S. cerevisiae gene, added by getModelFromHomology

58. nucleoside triphosphatase (y000805), EC 3.6.1.5
   H2O + UTP => H+ + phosphate + UDP  (cytoplasm)
   Genes: YALI0C19712g
   Evidence: PMID 10409709
   Note: Reaction included due to orthology and bidirectional BLAST with S. cerevisiae gene, added by getModelFromHomology

59. phosphoglucomutase (y000888), EC 5.4.2.2
   D-glucose 6-phosphate <=> D-glucose 1-phosphate  (cytoplasm)
   Genes: YALI0E02090g
   Evidence: PMID 18042468, 8119301
   Note: Reaction included due to orthology and bidirectional BLAST with S. cerevisiae gene, added by getModelFromHomology

60. purine-nucleoside phosphorylase (y000943), EC 2.4.2.1, 2.4.2.28, 3.2.2.3
   nicotinamide ribose + phosphate => alpha-D-ribose 1-phosphate + H+ + nicotinamide  (cytoplasm)
   Genes: YALI0F03597g and YALI0B13420g and YALI0F30129g
   Evidence: PMID 17482543
   Note: Reaction included due to orthology and bidirectional BLAST with S. cerevisiae gene, added by getModelFromHomology

61. guanosine phosphorylase (y000950), EC 2.4.2.1
   guanosine + phosphate <=> alpha-D-ribose 1-phosphate + guanine  (mitochondrion)
   Genes: YALI0F30129g
   Evidence: PMID 23670538
   Note: Reaction included due to orthology and bidirectional BLAST with S. cerevisiae gene, added by getModelFromHomology

62. pyruvate kinase (y000962), EC 2.7.1.40
   ADP + H+ + phosphoenolpyruvate => ATP + pyruvate  (cytoplasm)
   Genes: YALI0F09185g
   Evidence: PMID 6185493
   Note: Reaction included due to orthology and bidirectional BLAST with S. cerevisiae gene, added by getModelFromHomology

63. ribonucleotide reductase (y000974), EC 1.17.4.1
   ADP + TRX1 => dADP + H2O + TRX1 disulphide  (cytoplasm)
   Genes: YALI0B03630g or YALI0D03333g or YALI0F31735g

64. ribonucleotide reductase (y000975), EC 1.17.4.1
   ADP + TRX1 => dADP + H2O + TRX1 disulphide  (nucleus)
   Genes: YALI0B03630g or YALI0D03333g or YALI0F31735g

65. ribonucleotide reductase (y000977), EC 1.17.4.1
   CDP + TRX1 => dCDP + H2O + TRX1 disulphide  (nucleus)
   Genes: YALI0B03630g or YALI0D03333g or YALI0F31735g

66. ribonucleotide reductase (y000978), EC 1.17.4.1
   GDP + TRX1 => dGDP + H2O + TRX1 disulphide  (cytoplasm)
   Genes: YALI0B03630g or YALI0D03333g or YALI0F31735g

67. deoxyguanylate kinase (dGMP:ATP) (y000330), EC 2.7.4.8
   ATP + dGMP <=> ADP + dGDP  (cytoplasm)
   Genes: YALI0C16434g
   Note: Reaction included due to orthology with S. cerevisiae gene, added by getModelFromHomology

68. nucleoside diphosphate kinase (y000798), EC 2.7.4.6
   ATP + dGDP => ADP + dGTP  (cytoplasm)
   Genes: YALI0F09229g
   Note: Reaction included due to orthology with S. cerevisiae gene, added by getModelFromHomology

69. 2'-Deoxyguanosine 5'-triphosphate diphosphohydrolase (y300071), EC 3.6.1.19
   dGTP + H2O => dGMP + diphosphate + H+  (cytoplasm)
   Genes: YALI0B22924g
   Note: Reaction included from KEGG

70. ribonucleotide reductase (y000979), EC 1.17.4.1
   GDP + TRX1 => dGDP + H2O + TRX1 disulphide  (nucleus)
   Genes: YALI0B03630g or YALI0D03333g or YALI0F31735g

71. sulfate adenylyltransferase (y001025), EC 2.7.7.4
   ATP + H+ + sulphate => 5'-adenylyl sulfate + diphosphate  (cytoplasm)
   Genes: YALI0B08184g
   Evidence: PMID 197388
   Note: Reaction included due to orthology and bidirectional BLAST with S. cerevisiae gene, added by getModelFromHomology

72. adenylyl-sulfate kinase (y000154), EC 2.7.1.25
   5'-adenylyl sulfate + ATP => 3'-phospho-5'-adenylyl sulfate + ADP + H+  (cytoplasm)
   Genes: YALI0E00418g
   Evidence: PMID 1654509
   Note: Reaction included due to orthology with S. cerevisiae gene, added by getModelFromHomology

73. ADP-ribose ribophosphohydrolase (y200019), EC 3.6.1.13
   H2O + ADP-ribose => AMP + 2 H+ + ribose-5-phosphate  (cytoplasm)
   Genes: YALI0F26125g
   Note: Reaction curated by previous model reconstruction (iNL895, iYL619_PCP, etc.)

74. GTP diphosphohydrolase (diphosphate-forming); (y300060), EC 3.6.1.19
   GTP + H2O => diphosphate + GMP + H+  (cytoplasm)
   Genes: YALI0B22924g
   Note: Reaction included from KEGG

75. GTP diphosphate-lyase (cyclizing; 3',5'-cyclic-GMP-forming) (y300061), EC 4.6.1.1
   GTP + H2O => 3',5'-cyclic GMP + diphosphate + H+  (cytoplasm)
   Genes: YALI0B18759g
   Note: Reaction included from KEGG

76. 3',5'-cyclic-nucleotide phosphodiesterase (y000036), EC 3.1.4.53
   3',5'-cyclic GMP + H2O => GMP + H+  (cytoplasm)
   Genes: YALI0A08041g
   Note: Reaction included due to orthology with S. cerevisiae gene, added by getModelFromHomology

77. nucleoside diphosphatase (y000792), EC 3.6.1.5
   CDP + H2O => CMP + H+ + phosphate  (cytoplasm)
   Genes: YALI0C19712g
   Note: Reaction included due to orthology and bidirectional BLAST with S. cerevisiae gene, added by getModelFromHomology

78. nucleoside diphosphatase (y000793), EC 3.6.1.5
   H2O + IDP => H+ + IMP + phosphate  (cytoplasm)
   Genes: YALI0C19712g
   Note: Reaction included due to orthology and bidirectional BLAST with S. cerevisiae gene, added by getModelFromHomology

79. nucleoside diphosphate kinase (y000795), EC 2.7.4.6
   ATP + CDP => ADP + CTP  (cytoplasm)
   Genes: YALI0F09229g
   Note: Reaction included due to orthology with S. cerevisiae gene, added by getModelFromHomology

80. nucleoside triphosphatase (y000806), EC 3.6.1.5
   CTP + H2O => CDP + H+ + phosphate  (cytoplasm)
   Genes: YALI0C19712g
   Note: Reaction included due to orthology and bidirectional BLAST with S. cerevisiae gene, added by getModelFromHomology

81. ribonucleotide reductase (y000976), EC 1.17.4.1
   CDP + TRX1 => dCDP + H2O + TRX1 disulphide  (cytoplasm)
   Genes: YALI0B03630g or YALI0D03333g or YALI0F31735g

82. nucleoside diphosphate kinase (y000797), EC 2.7.4.6
   ATP + dCDP => ADP + dCTP  (cytoplasm)
   Genes: YALI0F09229g
   Note: Reaction included due to orthology with S. cerevisiae gene, added by getModelFromHomology

83. nucleoside diphosphate kinase (y000801), EC 2.7.4.6
   ATP + IDP => ADP + ITP  (cytoplasm)
   Genes: YALI0F09229g
   Note: Reaction included due to orthology with S. cerevisiae gene, added by getModelFromHomology

84. nucleoside triphosphatase (y000807), EC 3.6.1.5
   H2O + ITP => H+ + IDP + phosphate  (cytoplasm)
   Genes: YALI0C19712g
   Note: Reaction included due to orthology and bidirectional BLAST with S. cerevisiae gene, added by getModelFromHomology

85. Inosine 5'-triphosphate pyrophosphohydrolase (y300070), EC 3.6.1.19
   H2O + ITP => diphosphate + H+ + IMP  (cytoplasm)
   Genes: YALI0B22924g
   Note: Reaction included from KEGG